Phenylalanine, tyrosine and tryptophan biosynthesis in Bacteroides sp. CAG:545
Subsystem of 1262742.0 (lanl/friendlyNets), a genome-scale metabolic model of Bacteroides sp. CAG:545. It holds 9 reactions and 4 genes.
The model file names no subsystems; reactions are grouped by the subsystem or pathway that their identifiers have in BiGG, VMH, KEGG or MetaCyc, so a group may be only a fragment of its pathway.

1. Shikimate:NADP+ 3-oxidoreductase (rxn01740_c0), EC 1.1.1.25, 1.1.1.282
   Shikimate + NADP <=> 3-Dehydroshikimate + NADPH + H+  (cytosol)
   Genes: CCZ44107.1

2. Phosphoenolpyruvate:D-erythrose-4-phosphate C-(1-carboxyvinyl)transferase (phosphate hydrolysing, 2-carboxy-2-oxoethyl-forming) (rxn01332_c0), EC 2.5.1.54, 4.1.2.15
   H2O + Phosphoenolpyruvate + D-Erythrose4-phosphate => Phosphate + DAHP  (cytosol)
   Genes: CCZ43364.1

3. 2-Dehydro-3-deoxy-D-arabino-heptonate 7-phosphate phosphate-lyase (cyclyzing) (rxn02212_c0), EC 4.2.3.4
   DAHP => 5-Dehydroquinate + Phosphate  (cytosol)
   Genes: CCZ43460.1

4. 3-Dehydroquinate hydro-lyase (rxn02213_c0), EC 4.2.1.10
   5-Dehydroquinate => H2O + 3-Dehydroshikimate  (cytosol)

5. ATP:shikimate 3-phosphotransferase (rxn01739_c0), EC 2.7.1.71
   ATP + Shikimate => 3-phosphoshikimate + ADP + H+  (cytosol)

6. Phosphoenolpyruvate:3-phosphoshikimate 5-O-(1-carboxyvinyl)-transferase (rxn02476_c0), EC 2.5.1.19
   Phosphoenolpyruvate + 3-phosphoshikimate => Phosphate + 5-O--1-Carboxyvinyl-3-phosphoshikimate  (cytosol)

7. 5-O-(1-Carboxyvinyl)-3-phosphoshikimate phosphate-lyase (chorismate-forming) (rxn01255_c0), EC 4.2.3.5
   5-O--1-Carboxyvinyl-3-phosphoshikimate => Phosphate + Chorismate  (cytosol)
   Genes: CCZ43463.1

8. Chorismate pyruvatemutase (rxn01256_c0), EC 5.4.99.5
   Chorismate => Prephenate  (cytosol)
   Genes: CCZ43364.1

9. prephenate hydro-lyase (decarboxylating; phenylpyruvate-forming) (rxn01000_c0), EC 4.2.1.51, 4.2.1.91
   H+ + Prephenate => Phenylpyruvate + H2O + CO2  (cytosol)
   Genes: CCZ43364.1

Genes: CCZ43460.1, CCZ43364.1, CCZ44107.1, CCZ43463.1